# Pantothenate and CoA biosynthesis - Mesorhizobium sp. INR15
KEGG pathway meir00770
Organism: Mesorhizobium sp. INR15 (Prokaryotes > Bacteria > Alphaproteobacteria > Hyphomicrobiales)
Projected from a reference pathway through KEGG orthologs, so not all of it need apply to this organism.
Only part of this genome's gene assignments is listed here.
Class: Metabolism > Metabolism of cofactors and vitamins

[Reactions]
- Pantetheine 4'-phosphate <=> Dephospho-CoA. ATP + Pantetheine 4'-phosphate <=> Diphosphate + Dephospho-CoA (R03035, EC 2.7.7.3). Catalysed by pantetheine-phosphate adenylyltransferase: coaD (GA829_20660).
- Pantetheine 4'-phosphate <=> Dephospho-CoA. Dephospho-CoA + H2O <=> Pantetheine 4'-phosphate + AMP (R03036, EC 3.6.1.9). Catalysed by nucleoside triphosphate diphosphatase: mazG (GA829_22650).
- Pyruvate => (S)-2-Acetolactate. (S)-2-Acetolactate + CO2 <=> 2 Pyruvate (R00226, EC 2.2.1.6). Catalysed by acetolactate synthase I/III small subunit: ilvN (GA829_18080).
- 5,6-Dihydrouracil <=> Uracil. 5,6-Dihydrouracil + NAD+ <=> Uracil + NADH + H+ (R00977, EC 1.3.1.1). Catalysed by dihydropyrimidine dehydrogenase (NAD+) subunit PreA: preA (GA829_17215).
